One subsystem of 1840518.6 (emmamglass/bacterialvaginosis_interactions), a genome-scale metabolic model of Gardnerella sp. 30-4: 3 reactions and 4 genes.
The model file names no subsystems; reactions are grouped by the subsystem or pathway that their identifiers have in BiGG, VMH, KEGG or MetaCyc, so a group may be only a fragment of its pathway.
Identifiers like apv:Apar_0129 are KEGG genes, often of other species, which seem to stand in for this genome's matching genes.

1. Transketolase, Putative, EC 2.2.1.1
   D-fructose-6-phosphate + Glyceraldehyde3-phosphate <-> D-Erythrose4-phosphate + D-Xylulose5-phosphate  (cytosol)
   Genes: apv:Apar_0129 or gva:HMPREF0424_0902

2. Sedoheptulose 1,7-Bisphosphate D-Glyceraldehyde-3-Phosphate-Lyase, EC 4.1.2.-, 4.1.2.13
   Glycerone-phosphate + D-Erythrose4-phosphate <-> Sedoheptulose 1,7-bisphosphate  (cytosol)
   Genes: gva:HMPREF0424_0114

3. D-fructose-6-phosphate D-erythrose-4-phosphate-lyase (adding phosphate, acetyl-phosphate-forming), EC 4.1.2.22
   6-O-phosphonato-beta-D-fructofuranose + Phosphate -> H2O + Acetylphosphate + D-Erythrose4-phosphate  (cytosol)
   Genes: gvg:HMPREF0421_20576

Genes: apv:Apar_0129, gva:HMPREF0424_0902, gva:HMPREF0424_0114, gvg:HMPREF0421_20576

Subsystem: Carbon fixation in photosynthetic organisms